m_model (jdtibochab/coralme-models), a genome-scale metabolic model of an organism or community that the file does not name: subsystems with one or two reactions

1. 4-amino-2-methyl-5-phosphomethylpyrimidine synthetase
   H2O + Nicotinamide adenine dinucleotide + 5-amino-1-(5-phospho-D-ribosyl)imidazole -> 2 Formate + 4-Amino-2-methyl-5-phosphomethylpyrimidine + 3 H+ + Nicotinamide adenine dinucleotide - reduced  (cytosol)
   Genes: B488_RS00700
2. Hydroxymethylpyrimidine kinase (ATP), EC 2.7.1.49
   ATP + 4-Amino-5-hydroxymethyl-2-methylpyrimidine -> 4-Amino-2-methyl-5-phosphomethylpyrimidine + H+ + ADP  (cytosol)
   Genes: B488_RS00870
Subsystem: Thiamine Metabolism

1. 3-HYDROXYBUTYRATE-DEHYDROGENASE-RXN, EC 1.1.1.30
   (R)-3-Hydroxybutanoate + Nicotinamide adenine dinucleotide <-> Acetoacetate + Nicotinamide adenine dinucleotide - reduced + H+  (cytosol)
   Genes: B488_RS04910
2. Hydroxymethylglutaryl-CoA lyase, EC 4.1.3.4
   Hydroxymethylglutaryl CoA -> Acetoacetate + Acetyl-CoA  (cytosol)
   Genes: B488_RS00595
Subsystem: Synthesis and degradation of Ketones Bodies

1. BiomassKT TEMP
   0.087 L-Cysteine + 0.136 UTP + 0.276 L-Isoleucine + 0.09 L-Histidine + 0.25 L-Glutamate + 0.131 L-Tyrosine + 0.281 L-Arginine + 45.5608 H2O + 0.0005 Phosphatidylethanolamine (dihexadec-9enoyl, n-C16:1) + 0.126 CTP + 0.0005 Phosphatidylethanolamine (dioctadec-11-enoyl, n-C18:1) + 0.0005 Heme O + 0.0005 Phosphatidylethanolamine (dihexadecanoyl, n-C16:0) + 0.054 L-Tryptophan + 0.402 L-Valine + 0.0005 Phosphatidylethanolamine (didodecanoyl, n-C12:0) + 0.0005 Cyclopropane phosphatidylglycerol (dioctadec-11,12-cyclo-anoyl, n-C18:0 cyclo) + 0.0005 Phosphatidylglycerol (dioctadecanoyl, n-C18:0) + 45.7318 ATP + 0.0005 Siroheme + 0.0005 Phosphatidylglycerol (dihexadecanoyl, n-C16:0) + 0.0247 DATP + 0.21 L-Proline + 0.205 L-Serine + 0.0254 DGTP + 6e-06 Coenzyme A + 0.241 L-Threonine + 5e-05 Nicotinamide adenine dinucleotide - reduced + 0.582 Glycine + 0.428 L-Leucine + 0.326 L-Lysine + 5e-05 Acetyl-CoA + 0.176 L-Phenylalanine + 0.488 L-Alanine + 0.0005 Cyclopropane phosphatidylglycerol (dihexadec-9,10-cyclo-anoyl, n-C16:0 cyclo) + 0.00215 Nicotinamide adenine dinucleotide + 0.00013 Nicotinamide adenine dinucleotide phosphate + 0.05 5-Methyltetrahydrofolate + 0.146 L-Methionine + 0.0005 Phosphatidylglycerol (didodecanoyl, n-C12:0) + 0.0005 Cyclopropane phosphatidylethanolamine (dihexadec-9,10-cyclo-anoyl, n-C16:0 cyclo) + 0.0247 DTTP + 0.25 L-Glutamine + 0.0005 Phosphatidylethanolamine (dioctadecanoyl, n-C18:0) + 0.0004 Nicotinamide adenine dinucleotide phosphate - reduced + 0.229 L-Aspartate + 0.229 L-Asparagine + 3e-06 Succinyl-CoA + 0.0254 DCTP + 0.0005 Cyclopropane phosphatidylethanolamine (dioctadec-11,12-cyclo-anoyl, n-C18:0 cyclo) + 0.203 GTP + 0.035 Putrescine + 0.003 UDPglucose + 1e-05 Flavin adenine dinucleotide oxidized + 0.001 AMP -> 45.5603 H+ + 45.5608 ADP + 45.5628 Phosphate + 0.7302 Diphosphate  (cytosol)
Subsystem: Biomass and maintenance functions

1. FALDDH
   O2 + 2 Formaldehyde + 2 Ferrocytochrome c -> 4 H+ + 2 Formate + 2 Cytochrome c  (cytosol)
2. Formate dehydrogenase, EC 1.2.1.2
   Nicotinamide adenine dinucleotide + Formate -> Nicotinamide adenine dinucleotide - reduced + CO2  (cytosol)
   Genes: B488_RS01315 and B488_RS01310 and B488_RS01305
Subsystem: Methane Metabolism

1. D-fructose transport via PEP:Pyr PTS
   Phosphoenolpyruvate [cytosol] + D-Fructose [extracellular space] -> D-Fructose 1-phosphate [cytosol] + Pyruvate [cytosol]
   Genes: B488_RS01390
Subsystem: Fructose Metabolism

1. Glutamine phosphoribosyldiphosphate amidotransferase, EC 2.4.2.14
   H2O + 5-Phospho-alpha-D-ribose 1-diphosphate + L-Glutamine -> 5-Phospho-beta-D-ribosylamine + Diphosphate + L-Glutamate  (cytosol)
   Genes: B488_RS01560
Subsystem: Purine metabolism

1. Glycine cleavage system, cytosol, EC 1.4.4.2, 1.8.1.4, 2.1.2.10
   CO2 + 5,10-Methylenetetrahydrofolate + Nicotinamide adenine dinucleotide - reduced + Ammonium -> Glycine + 5,6,7,8-Tetrahydrofolate + Nicotinamide adenine dinucleotide  (cytosol)
   Genes: B488_RS03560 or B488_RS03575 or B488_11040 or B488_RS03560 or B488_RS03575 or B488_11040
2. Carboxylic acid dissociation
   H2O + CO2 <-> Carbonic acid  (cytosol)
   Genes: B488_RS06005
Subsystem: Nitrogen Metabolism

1. Glutathione peridoxase, EC 1.11.1.9
   Hydrogen peroxide + 2 Reduced glutathione <-> 2 H2O + Oxidized glutathione  (cytosol)
   Genes: B488_RS02250
Subsystem: Glutathione Metabolism

1. D-lactate dehydrogenase, EC 1.1.1.28
   D-Lactate + Nicotinamide adenine dinucleotide <-> Pyruvate + Nicotinamide adenine dinucleotide - reduced + H+  (cytosol)
   Genes: B488_RS04100
Subsystem: Pyruvate Met

1. 2-methylcitrate synthase, EC 2.3.3.5
   H2O + Propanoyl-CoA + Oxaloacetate -> 2-Methylcitrate + Coenzyme A + H+  (cytosol)
   Genes: B488_RS05325
2. 2-methylisocitrate dehydratase, EC 4.2.1.99
   Cis-2-Methylaconitate + H2O <-> Methylisocitrate  (cytosol)
   Genes: B488_RS00600
Subsystem: Propanoate Metabolism

1. NADPH Quinone Reductase (Ubiquinone-8)
   Nicotinamide adenine dinucleotide phosphate - reduced + H+ + Ubiquinone-8 -> Ubiquinol-8 + Nicotinamide adenine dinucleotide phosphate  (cytosol)
   Genes: B488_RS01945
Subsystem: others

1. Phosphoribosylpyrophosphate synthetase, EC 2.7.6.1
   Alpha-D-Ribose 5-phosphate + ATP <-> H+ + 5-Phospho-alpha-D-ribose 1-diphosphate + AMP  (cytosol)
   Genes: B488_RS03910
Subsystem: Ribose Metabolism

1. Tyrosine transaminase, EC 2.6.1.1, 2.6.1.5, 2.6.1.57
   2-Oxoglutarate + L-Tyrosine <-> 3-(4-Hydroxyphenyl)pyruvate + L-Glutamate  (cytosol)
Subsystem: Homogentisate Pathway

1. UDP-N-acetylmuramoyl-L-alanine synthetase, EC 6.3.2.8
   ATP + UDP-N-acetylmuramate + L-Alanine -> H+ + ADP + Phosphate + UDP-N-acetylmuramoyl-L-alanine  (cytosol)
   Genes: B488_RS03145
Subsystem: Glutamate metabolism

1. Fumarate reductase
   Fumarate + Menaquinol 8 -> Succinate + Menaquinone 8  (cytosol)
   Genes: B488_RS03170
2. Fumarate reductase, EC 1.3.99.1
   Fumarate + 2-Demethylmenaquinol 8 -> Succinate + 2-Demethylmenaquinone 8  (cytosol)
   Genes: B488_RS03870
Subsystem: Citric Acid Cycle

1. Glutaredoxin reductase, EC 1.8.4.2
   Glutaredoxin (oxidized) + 2 Reduced glutathione -> Glutaredoxin (reduced) + Oxidized glutathione  (cytosol)
   Genes: B488_RS02560
2. Superoxide dismutase, EC 1.15.1.1
   2 Superoxide anion + 2 H+ -> Hydrogen peroxide + O2  (cytosol)
   Genes: B488_RS01450
Subsystem: Unassigned

1. Beta-ketoacyl-ACP synthase (2), EC 2.3.1.180
   Malonyl-[acyl-carrier protein] + H+ + Acetyl-CoA -> Coenzyme A + Acetoacetyl-ACP + CO2  (cytosol)
   Genes: B488_RS04900 or B488_RS04685 or B488_RS04690
Subsystem: Membrane Lipid Metabolism

1. Potassium transport in via proton symport (periplasm)
   Potassium [periplasm] + H+ [periplasm] -> Potassium [cytosol] + H+ [cytosol]
   Genes: B488_RS06010
2. Potassium transport out via proton antiport (periplasm)
   Potassium [cytosol] + H+ [periplasm] -> Potassium [periplasm] + H+ [cytosol]
   Genes: B488_RS06850 or B488_RS04835
Subsystem: Inorganic Ion Transport and Metabolism

1. Malic enzyme (NADP), EC 1.1.1.40
   Nicotinamide adenine dinucleotide phosphate + L-Malate -> Nicotinamide adenine dinucleotide phosphate - reduced + Pyruvate + CO2  (cytosol)
   Genes: B488_RS03960
2. Phosphoenolpyruvate carboxykinase, EC 4.1.1.49
   Oxaloacetate + ATP -> Phosphoenolpyruvate + CO2 + ADP  (cytosol)
   Genes: B488_RS05925
Subsystem: Anaplerotic Reactions

1. N-methyltryptophan oxidase, EC 1.5.3.2
   O2 + H2O + N-Methyltryptophan -> Formaldehyde + Hydrogen peroxide + L-Tryptophan  (cytosol)
   Genes: B488_RS00805
2. Sarcosine oxidase, EC 1.5.3.1
   O2 + H2O + Sarcosine -> Formaldehyde + Hydrogen peroxide + Glycine  (cytosol)
   Genes: B488_RS06025
Subsystem: Glycine and Serine Metabolism

1. Tetrahydrofolate aminomethyltransferase, EC 2.1.2.10
   H2O + 5,10-Methenyltetrahydrofolate -> 5-Formyltetrahydrofolate + H+  (cytosol)
   Genes: B488_RS05295
Subsystem: Folate Metabolism

1. L-allo-Threonine Aldolase
   L-Allo-threonine -> Acetaldehyde + Glycine  (cytosol)
   Genes: B488_RS00750
Subsystem: Threonine and Lysine Metabolism

1. Iron transporter
   Iron [extracellular space] <-> Iron [periplasm]
   Genes: B488_RS02190 and B488_RS05425 or B488_RS04870
2. Iron transporter
   Iron [periplasm] <-> Iron [cytosol]
   Genes: B488_RS05425 and B488_RS02190 or B488_RS04870 or B488_RS04030
Subsystem: iron metabolism

1. Seryl-tRNA synthetase (selenocystein), EC 6.1.1.11
   TRNA(SeCys) + ATP + L-Serine -> Diphosphate + L-Seryl-tRNA(Sec) + AMP  (cytosol)
   Genes: B488_RS05405
2. Tryptophanyl-tRNA synthetase, EC 6.1.1.2
   ATP + TRNA(Trp) + L-Tryptophan -> Diphosphate + AMP + L-Tryptophanyl-tRNA(Trp)  (cytosol)
   Genes: B488_RS00110
Subsystem: tRNA Charging